blankName (JBiaggi/GECKO): Cysteine and methionine metabolism
Organism: Yarrowia lipolytica CLIB122
26 reactions and 19 genes.

1. homoserine O-trans-acetylase (549)
   L-homoserine + acetyl-CoA + 0.40134 prot_Q6C7H3 -> O-acetyl-L-homoserine + CoA  (cytoplasm)
   Genes: YALI0E00836g

2. cystathionine gamma-synthase (311)
   L-cysteine + O-acetyl-L-homoserine + 0.141781 prot_Q6C8S4 -> H+_p+1 + acetate + L-cystathionine  (cytoplasm)
   Genes: YALI0D17402g

3. adenosylmethionine decarboxylase (145)
   H+_p+1 + S-adenosyl-L-methionine + 7.59804 prot_Q6C579 -> S-adenosylmethioninamine + CO2  (cytoplasm)
   Genes: YALI0E20361g

4. spermidine synthase (1001_EXP_1)
   S-adenosylmethioninamine + putrescine + 0.566629 prot_Q6C706 -> H+_p+1 + 5'-S-methyl-5'-thioadenosine + spermidine  (cytoplasm)
   Genes: YALI0E04763g

5. O-succinylhomoserine lyase (L-cysteine) (reversible) (815_REV_EXP_1)
   H+_p+1 + L-cystathionine + succinate + 0.491772 prot_Q6CAR4 -> L-cysteine + O-succinyl-L-homoserine  (cytoplasm)
   Genes: YALI0D00605g

6. O-succinylhomoserine lyase (L-cysteine) (815_EXP_1)
   L-cysteine + O-succinyl-L-homoserine + 0.190688 prot_Q6CAR4 -> H+_p+1 + L-cystathionine + succinate  (cytoplasm)
   Genes: YALI0D00605g

7. O-succinylhomoserine lyase (L-cysteine) (reversible) (815_REV_EXP_2)
   H+_p+1 + L-cystathionine + succinate + 0.649307 prot_Q6C2Q9 -> L-cysteine + O-succinyl-L-homoserine  (cytoplasm)
   Genes: YALI0F05874g

8. O-succinylhomoserine lyase (L-cysteine) (815_EXP_2)
   L-cysteine + O-succinyl-L-homoserine + 0.293138 prot_Q6C2Q9 -> H+_p+1 + L-cystathionine + succinate  (cytoplasm)
   Genes: YALI0F05874g

9. cystathionine b-lyase (308)
   H2O + L-cystathionine + 0.5304 prot_Q6CAR4 -> L-homocysteine + ammonium + pyruvate  (cytoplasm)
   Genes: YALI0D00605g

10. homocysteine S-methyltransferase (544)
   L-homocysteine + S-adenosyl-L-methionine + 256.54 prot_Q6C0D6 -> H+_p+1 + S-adenosyl-L-homocysteine + L-methionine  (cytoplasm)
   Genes: YALI0F25641g

11. adenosylhomocysteinase (144)
   S-adenosyl-L-homocysteine + H2O + 3.02723 prot_Q6C211 -> L-homocysteine + adenosine  (cytoplasm)
   Genes: YALI0F11759g

12. 5-methyltetrahydropteroyltriglutamate-homocysteine S-methyltransferase (85)
   5-methyltetrahydropteroyltri-L-glutamic acid + L-homocysteine + 8.2962 prot_Q6C638 -> tetrahydropteroyltri-L-glutamic acid + L-methionine  (cytoplasm)
   Genes: YALI0E12683g

13. methionine adenosyltransferase (726)
   ATP + H2O + L-methionine + 0.913652 prot_Q6CEM5 -> diphosphate + S-adenosyl-L-methionine + phosphate  (cytoplasm)
   Genes: YALI0B14509g

14. O-succinylhomoserine lyase (elimination) (iNL786)
   O-succinyl-L-homoserine + 42.2432 prot_Q6C5Q8 -> ammonium + 2-oxobutanoate + succinate  (cytoplasm)
   Genes: YALI0E16016g Closed in the default model.

15. 5'-methylthioadenosine phosphorylase (75)
   5'-S-methyl-5'-thioadenosine + phosphate + 1.89445 prot_Q6CES3 -> adenine + S-methyl-5-thio-alpha-D-ribose 1-phosphate  (cytoplasm)
   Genes: YALI0B13420g

16. 5-methylthioribose-1-phosphate isomerase (87)
   S-methyl-5-thio-alpha-D-ribose 1-phosphate + 24.5252 prot_Q6CGS4 -> S-methyl-5-thio-D-ribulose 1-phosphate  (cytoplasm)
   Genes: YALI0A16698g

17. 5-methylthio-5-deoxy-D-ribulose 1-phosphate dehydratase (86)
   S-methyl-5-thio-D-ribulose 1-phosphate + 0.353668 prot_Q6CBB0 -> 5-(methylsulfanyl)-2,3-dioxopentyl phosphate + H2O  (cytoplasm)
   Genes: YALI0C20427g

18. 2,3-diketo-5-methylthio-1-phosphopentane degradation reaction (13)
   5-(methylsulfanyl)-2,3-dioxopentyl phosphate + 3 H2O + 0.0116067 prot_Q6C8V1 + 0.00917751 prot_Q6CH03 -> 6 H+_p+1 + 4-methylthio-2-oxobutanoate + formate + phosphate  (cytoplasm)
   Genes: YALI0A14498g and YALI0D16797g

19. 2-keto-4-methylthiobutyrate transamination (26)
   4-methylthio-2-oxobutanoate + L-glutamate + 0.844042 prot_standard -> 2-oxoglutarate + L-methionine  (cytoplasm)

20. 5-methylthioribose-1-phosphate isomerase (reversible) (87_REV)
   S-methyl-5-thio-D-ribulose 1-phosphate + 4.12342 prot_Q6CGS4 -> S-methyl-5-thio-alpha-D-ribose 1-phosphate  (cytoplasm)
   Genes: YALI0A16698g

21. spermidine synthase (1001_EXP_2)
   S-adenosylmethioninamine + putrescine + 0.402019 prot_Q6C3P7 -> H+_p+1 + 5'-S-methyl-5'-thioadenosine + spermidine  (cytoplasm)
   Genes: YALI0E33143g

22. O-acetylhomoserine (thiol)-lyase (812)
   O-acetyl-L-homoserine + methanethiol + 1.01069 prot_Q6C7U9 -> H+_p+1 + acetate + L-methionine  (cytoplasm)
   Genes: YALI0D25168g

23. O-acetylhomoserine (thiol)-lyase (813)
   O-acetyl-L-homoserine + hydrogen sulfide + 1.06461 prot_Q6C7U9 -> H+_p+1 + L-homocysteine + acetate  (cytoplasm)
   Genes: YALI0D25168g

24. serine O-acetyltransferase (992)
   L-serine + acetyl-CoA + 0.844042 prot_standard -> O-acetyl-L-serine + CoA  (cytoplasm)

25. cysteine synthase (312)
   hydrogen sulfide + O-acetyl-L-serine + 0.0550659 prot_Q6C7U9 -> H+_p+1 + acetate + L-cysteine  (cytoplasm)
   Genes: YALI0D25168g

26. L-Serine hydro-lyase (R00590)
   L-serine + 2.23098 prot_Q6CE17 -> dehydroalanine + H2O  (cytoplasm)
   Genes: YALI0B19360g